Gut microbiome atlas model msp_0412: Pyruvate metabolism
Organism: [Bacteroides] sp. CAG:144 (metagenomic species pangenome msp_0412)
13 reactions.
The model file names no subsystems; reactions are grouped by the subsystem or pathway that their identifiers have in BiGG, VMH, KEGG or MetaCyc, so a group may be only a fragment of its pathway.

- NAD + L-Malate ⇌ NADH + CO2 + Pyruvate in the cytosol. (S)-Malate:NADP+ oxidoreductase(oxaloacetate-decarboxylating) (EC 1.1.1.38, 1.1.1.39, 1.1.1.40, 4.1.1.3), no gene assigned.
- H2O + ATP + Pyruvate → Phosphate + AMP + Phosphoenolpyruvate + H+ in the cytosol. ATP:pyruvate,water phosphotransferase (EC 2.7.9.2), no gene assigned.
- PPi + AMP + Phosphoenolpyruvate → ATP + Phosphate + Pyruvate + H+ in the cytosol. ATP:pyruvate,orthophosphate phosphotransferase (EC 2.7.9.1), no gene assigned.
- NADP + L-Malate ⇌ NADPH + CO2 + Pyruvate in the cytosol. (S)-Malate:NADP+ oxidoreductase(oxaloacetate-decarboxylating) (EC 1.1.1.38, 1.1.1.39, 1.1.1.40, 4.1.1.3), no gene assigned.
- NADH + Pyruvate + H+ → NAD + D-Lactate in the cytosol. (R)-Lactate:NAD+ oxidoreductase (EC 1.1.1.28), no gene assigned.
- Phosphoenolpyruvate + NDP → Pyruvate + NTP in the cytosol. NTP:pyruvate O2-phosphotransferase (EC 2.7.1.40), no gene assigned.
- Oxaloacetate + H+ → CO2 + Pyruvate in the cytosol. Oxaloacetate carboxy-lyase (EC 4.1.1.3), no gene assigned.
- CoA + Acetyl adenylate → AMP + Acetyl-CoA in the cytosol. Acetyl adenylate:CoA ligase (AMP-forming) (EC 6.2.1.1), no gene assigned.
- H2O + Acetyl-CoA → CoA + Acetate + H+ in the cytosol. Acetyl-CoA hydrolase (EC 3.1.2.1), no gene assigned.
- PPi + Acetyl adenylate → ATP + Acetate + H+ in the cytosol. Acetate:CoA ligase (AMP-forming) (EC 6.2.1.1), no gene assigned.
- H2O + Acetylphosphate → Phosphate + Acetate + 2 H+ in the cytosol. Acetyl phosphate phosphohydrolase (EC 3.6.1.7), no gene assigned.
- H2O + (R)-S-Lactoylglutathione → GSH + H+ + D-Lactate in the cytosol. S-(2-Hydroxyacyl)glutathione hydrolase (EC 3.1.2.6), no gene assigned.
- (R)-S-Lactoylglutathione → GSH + 2-Oxopropanal in the cytosol. (R)-S-Lactoylglutathione methylglyoxal-lyase (isomerizing) (EC 4.4.1.5), no gene assigned.